filtered-Reactions.tbl (DriesClose/Validation-PaRMMoSaHN): diethylphosphate degradation
Organism: an organism or community that the file does not name
5 reactions and 1 gene.

- H2O + Glycerone-phosphate → Phosphate + Glycerone in the cytosol. Glycerone phosphate phosphohydrolase (alkaline optimum) (EC 3.1.3.1), encoded by KMAKEL_17210.
- H2O + Thiamine phosphate → Phosphate + Thiamin in the cytosol. thiamin monophosphate phosphohydrolase (EC 3.1.3.1), encoded by KMAKEL_17210.
- H2O + 4-Nitrophenyl phosphate → Phosphate + PNP in the cytosol. 4-Nitrophenyl phosphate phosphohydrolase (EC 3.1.3.1), encoded by KMAKEL_17210.
- 3 H2O + 7,8-Dihydroneopterin 3'-triphosphate → 2 H+ + 3 Phosphate + Dihydroneopterin in the cytosol. 2-Amino-4-hydroxy-6-(erythro-1,2,3-trihydroxypropyl) dihydropteridine triphosphate phosphohydrolase (alkaline optimum) (EC 3.1.3.1), encoded by KMAKEL_17210.
- H2O + ethylphosphate → Phosphate + Ethanol in the cytosol. alkaline phosphatase (EC 3.1.3.1), encoded by KMAKEL_17210.